Arginine Biosynthesis in Vibrio cholerae O395
Subsystem of Vibrio cholerae O395 SEED model (ModelSEED/ProjectNotebooks), a genome-scale metabolic model of Vibrio cholerae O395. It holds 7 reactions and 7 genes.

1. N2-Acetyl-L-ornithine:2-oxoglutarate aminotransferase, EC 2.6.1.11
   2-Oxoglutarate + N-Acetylornithine <-> L-Glutamate + 2-Acetamido-5-oxopentanoate  (cytosol)
   Genes: peg.2777

2. N2-Acetyl-L-ornithine amidohydrolase, EC 3.5.1.14
   H2O + N-Acetylornithine <-> Acetate + Ornithine  (cytosol)
   Genes: peg.2801

3. Carbamoyl-phosphate:L-ornithine carbamoyltransferase, EC 2.1.3.3
   Ornithine + Carbamoylphosphate -> Phosphate + 2 H+ + Citrulline  (cytosol)
   Genes: peg.2678

4. L-Citrulline:L-aspartate ligase (AMP-forming), EC 6.3.4.5
   ATP + L-Aspartate + Citrulline <-> PPi + AMP + L-Argininosuccinate  (cytosol)
   Genes: peg.2798

5. N-(L-Argininosuccinate) arginie-lyase, EC 4.3.2.1
   L-Argininosuccinate <-> L-Arginine + Fumarate  (cytosol)
   Genes: peg.2797

6. ATP:N-acetyl-L-glutamate 5-phosphotransferase, EC 2.7.2.8
   ATP + H+ + N-Acetyl-L-glutamate <-> ADP + n-acetylglutamyl-phosphate  (cytosol)
   Genes: peg.2799

7. N-Acetyl-L-glutamate-5-semialdehyde:NADP+ 5-oxidoreductase, EC 1.2.1.38
   NADPH + n-acetylglutamyl-phosphate -> NADP + Phosphate + 2-Acetamido-5-oxopentanoate  (cytosol)
   Genes: peg.2800

Genes: peg.2797, peg.2777, peg.2800, peg.2798, peg.2678, peg.2801, peg.2799